Taurine and hypotaurine metabolism - Listeria ivanovii subsp. londoniensis WSLC 30167
KEGG pathway lia00430
Organism: Listeria ivanovii subsp. londoniensis WSLC 30167 (Prokaryotes > Bacteria > Bacilli > Listeria)
Projected from a reference pathway through KEGG orthologs, so not all of it need apply to this organism.
Class: Metabolism > Metabolism of other amino acids

[Phosphate acetyltransferase-acetate kinase pathway, acetyl-CoA => acetate (module M00579, complete in this genome)]
1. Acetyl-CoA <=> Acetyl phosphate. Acetyl-CoA + Orthophosphate <=> CoA + Acetyl phosphate (R00230, EC 2.3.1.8). Catalysed by phosphate acetyltransferase: eutD (JL58_11180); putative phosphotransacetylase: JL58_06030.
2. Acetyl phosphate <=> Acetate. ATP + Acetate <=> ADP + Acetyl phosphate (R00315, EC 2.7.2.1). Catalysed by acetate kinase: JL58_05960, JL58_08285.

[Further reactions]
  L-Cysteate => Taurine. L-Cysteate <=> Taurine + CO2 (R01682, EC 4.1.1.15). Catalysed by glutamate decarboxylase: JL58_12115, JL58_12545.
  L-Alanine <=> Pyruvate. L-Alanine + NAD+ + H2O <=> Pyruvate + Ammonia + NADH + H+ (R00396, EC 1.4.1.1). Catalysed by alanine dehydrogenase: JL58_08270.
  3-Sulfino-L-alanine => Hypotaurine. 3-Sulfino-L-alanine <=> Hypotaurine + CO2 (R02466, EC 4.1.1.15). Catalysed by glutamate decarboxylase: JL58_12115, JL58_12545.

[Compounds on the reference map, across all species]
Pyruvate; Acetyl-CoA; L-Glutamate; 2-Oxoglutarate; Acetate; L-Alanine; Acetaldehyde; Sulfite; L-Cysteine; Acetyl phosphate; Taurine; L-Cysteate; Hypotaurine; Sulfoacetaldehyde; 3-Sulfino-L-alanine; Cysteamine; Taurocyamine; N-Phosphotaurocyamine; Taurocholate; 2-Hydroxyethanesulfonate; 5-L-Glutamyl-taurine; Aminoacetaldehyde; Sulfoacetate; Sulfoacetyl-CoA

[Modules complete in this genome]
  Phosphate acetyltransferase-acetate kinase pathway, acetyl-CoA => acetate (M00579)

[Related pathways]
  Cysteine and methionine metabolism; Cyanoamino acid metabolism; Glutathione metabolism; Pyruvate metabolism; Sulfur metabolism
